One subsystem of Generated by homology with MetaCyc database (JunGeng/Microbiota-D3), a genome-scale metabolic model of Clostridiales bacterium: 7 reactions and 17 genes.

reaction | equation | compartment | EC | gene rule | PMID
guanine deaminase | guanine + H+ + H2O → ammonium + xanthine | system | 3.5.4.3 | WP_008721461.1 | -
xanthine:NAD+ oxidoreductase;xanthine dehydrogenase | NAD+ + H2O + xanthine ⇌ NADH + H+ + urate | system | 1.17.1.4 | WP_008717509.1 or WP_008717511.1 or WP_008717897.1 or WP_008720135.1 or WP_008720136.1 or WP_008721465.1 or WP_008721467.1 or WP_008721468.1 | -
acetate kinase | acetate + ATP ⇌ acetyl phosphate + ADP | system | 2.7.2.1 | WP_008717094.1 or WP_008725999.1 or WP_008726092.1 | -
glycine reductase | glycine + H+ + phosphate + Red-Thioredoxin → acetyl phosphate + ammonium + Ox-Thioredoxin + H2O | system | 1.21.4.2 | WP_008716920.1 or WP_083795160.1 | -
hypoxanthine hydroxylase;hypoxanthine dehydrogenase | hypoxanthine + NAD+ + H2O → NADH + H+ + xanthine | system | 1.17.1.4 | WP_008717509.1 or WP_008717511.1 or WP_008717897.1 or WP_008720135.1 or WP_008720136.1 or WP_008721465.1 or WP_008721467.1 or WP_008721468.1 | -
NAD-dependent formate dehydrogenase;NAD+-dependent formate dehydrogenase | formate + NAD+ ⇌ CO2 + NADH | system | 1.17.1.9 | WP_083795182.1 | -
methenyl tetrahydrofolate cyclohydrolase;methenyltetrahydrofolate cyclohydrolase;5,10-methenyltetrahydrofolate 5-hydrolase (decyclizing);5,10-methenyl-tetrahydropteroyl-[gamma-Glu] 5-hydrolase (decyclizing) | 5-10-METHENYL-THF-GLU-N + H2O ⇌ FORMYL-THF-GLU-N + H+ | system | 3.5.4.9 | WP_008718769.1 or WP_008718771.1 | -

Subsystem: purine nucleobases degradation I (anaerobic)